# Biosynthesis of amino acids - Alteromonas australica H 17
KEGG pathway aal01230
Organism: Alteromonas australica H 17 (Prokaryotes > Bacteria > other Gammaproteobacteria > Alteromonas)
The steps and any description are KEGG's general ones. This genome's genes are matched to them by orthology.
Class: Pathway map

This map presents a modular architecture of the biosynthesis pathways of twenty amino acids, which may be viewed as consisting of the core part and its extensions. The core part is the KEGG module for conversion of three-carbon compounds from glyceraldehyde-3P to pyruvate, together with the pathways around serine and glycine. This KEGG module is the most conserved one in the KEGG MODULE database and is found in almost all the completely sequenced genomes. The extensions are the pathways containing the reaction modules RM001, RM033, RM032, and RM002 for biosynthesis of branched-chain amino acids (left) and basic amino acids (bottom), and the pathways for biosynthesis of histidine and aromatic amino acids (top right). It is interesting to note that the so-called essential amino acids that cannot be synthesized in human and other organisms generally appear in these extensions. Furthermore, the bottom extension of basic amino acids appears to be most divergent containing multiple pathways for lysine biosynthesis and multiple gene sets for arginine biosynthesis.

Valine/isoleucine biosynthesis, pyruvate => valine / 2-oxobutanoate => isoleucine (module M00019, complete in this genome):
1) Pyruvate => (S)-2-Acetolactate. (S)-2-Acetolactate + CO2 <=> 2 Pyruvate (R00226, EC 2.2.1.6). Catalysed by acetolactate synthase I/II/III large subunit: EP13_02490, EP13_17475, EP13_17900; acetolactate synthase I/III small subunit: ilvH (EP13_02495).
2) (S)-2-Acetolactate <=> 3-Hydroxy-3-methyl-2-oxobutanoic acid (R05071, EC 1.1.1.86). Catalysed by ketol-acid reductoisomerase: EP13_18905.
3) 3-Hydroxy-3-methyl-2-oxobutanoic acid => (R)-2,3-Dihydroxy-3-methylbutanoate. (R)-2,3-Dihydroxy-3-methylbutanoate + NADP+ <=> 3-Hydroxy-3-methyl-2-oxobutanoic acid + NADPH + H+ (R04440, EC 1.1.1.86). Catalysed by ketol-acid reductoisomerase: EP13_18905.
Alternative to steps 2-3: (S)-2-Acetolactate => (R)-2,3-Dihydroxy-3-methylbutanoate. (R)-2,3-Dihydroxy-3-methylbutanoate + NADP+ <=> (S)-2-Acetolactate + NADPH + H+ (R04439, EC 1.1.1.86). Catalysed by ketol-acid reductoisomerase: EP13_18905.
4) (R)-2,3-Dihydroxy-3-methylbutanoate => 3-Methyl-2-oxobutanoic acid. (R)-2,3-Dihydroxy-3-methylbutanoate <=> 3-Methyl-2-oxobutanoic acid + H2O (R04441, EC 4.2.1.9). Catalysed by dihydroxy-acid dehydratase: EP13_18885.
5) 3-Methyl-2-oxobutanoic acid <=> L-Valine. L-Valine + 2-Oxoglutarate <=> 3-Methyl-2-oxobutanoic acid + L-Glutamate (R01214, EC 2.6.1.42). Catalysed by branched-chain amino acid aminotransferase: EP13_18080.
6) New starting compound: 2-Oxobutanoate => (S)-2-Aceto-2-hydroxybutanoate. Pyruvate + 2-Oxobutanoate <=> (S)-2-Aceto-2-hydroxybutanoate + CO2 (R08648, EC 2.2.1.6). Catalysed by acetolactate synthase I/II/III large subunit: EP13_02490, EP13_17475, EP13_17900; acetolactate synthase I/III small subunit: ilvH.
7) (S)-2-Aceto-2-hydroxybutanoate <=> (R)-3-Hydroxy-3-methyl-2-oxopentanoate (R05069, EC 1.1.1.86). Catalysed by ketol-acid reductoisomerase: EP13_18905.
8) (R)-3-Hydroxy-3-methyl-2-oxopentanoate => (R)-2,3-Dihydroxy-3-methylpentanoate. (R)-2,3-Dihydroxy-3-methylpentanoate + NADP+ <=> (R)-3-Hydroxy-3-methyl-2-oxopentanoate + NADPH + H+ (R05068, EC 1.1.1.86). Catalysed by ketol-acid reductoisomerase: EP13_18905.
9) (R)-2,3-Dihydroxy-3-methylpentanoate => (S)-3-Methyl-2-oxopentanoic acid. (R)-2,3-Dihydroxy-3-methylpentanoate <=> (S)-3-Methyl-2-oxopentanoic acid + H2O (R05070, EC 4.2.1.9). Catalysed by dihydroxy-acid dehydratase: EP13_18885.
10) (S)-3-Methyl-2-oxopentanoic acid <=> L-Isoleucine. L-Isoleucine + 2-Oxoglutarate <=> (S)-3-Methyl-2-oxopentanoic acid + L-Glutamate (R02199, EC 2.6.1.42). Catalysed by branched-chain amino acid aminotransferase: EP13_18080.

Lysine biosynthesis, succinyl-DAP pathway, aspartate => lysine (module M00016, complete in this genome):
1) L-Aspartate => 4-Phospho-L-aspartate. ATP + L-Aspartate <=> ADP + 4-Phospho-L-aspartate (R00480, EC 2.7.2.4). Catalysed by aspartate kinase: EP13_03615; bifunctional aspartokinase / homoserine dehydrogenase 1: thrA (EP13_14760).
2) 4-Phospho-L-aspartate => L-Aspartate 4-semialdehyde. L-Aspartate 4-semialdehyde + Orthophosphate + NADP+ <=> 4-Phospho-L-aspartate + NADPH + H+ (R02291, EC 1.2.1.11). Catalysed by aspartate-semialdehyde dehydrogenase: EP13_06860, EP13_11985.
3) L-Aspartate 4-semialdehyde => (2S,4S)-4-Hydroxy-2,3,4,5-tetrahydrodipicolinate. L-Aspartate 4-semialdehyde + Pyruvate <=> (2S,4S)-4-Hydroxy-2,3,4,5-tetrahydrodipicolinate + H2O (R10147, EC 4.3.3.7). Catalysed by 4-hydroxy-tetrahydrodipicolinate synthase: EP13_10605.
4) (2S,4S)-4-Hydroxy-2,3,4,5-tetrahydrodipicolinate => 2,3,4,5-Tetrahydrodipicolinate. 2,3,4,5-Tetrahydrodipicolinate + NAD+ + H2O <=> (2S,4S)-4-Hydroxy-2,3,4,5-tetrahydrodipicolinate + NADH + H+ (R04198, EC 1.17.1.8). Catalysed by 4-hydroxy-tetrahydrodipicolinate reductase: EP13_07440. Alternatively: 2,3,4,5-Tetrahydrodipicolinate + NADP+ + H2O <=> (2S,4S)-4-Hydroxy-2,3,4,5-tetrahydrodipicolinate + NADPH + H+ (R04199, EC 1.17.1.8). Catalysed by 4-hydroxy-tetrahydrodipicolinate reductase: EP13_07440.
5) 2,3,4,5-Tetrahydrodipicolinate => N-Succinyl-2-L-amino-6-oxoheptanedioate. Succinyl-CoA + 2,3,4,5-Tetrahydrodipicolinate + H2O <=> CoA + N-Succinyl-2-L-amino-6-oxoheptanedioate (R04365, EC 2.3.1.117). Catalysed by 2,3,4,5-tetrahydropyridine-2,6-dicarboxylate N-succinyltransferase: dapD (EP13_04760).
6) N-Succinyl-2-L-amino-6-oxoheptanedioate => N-Succinyl-LL-2,6-diaminoheptanedioate. N-Succinyl-LL-2,6-diaminoheptanedioate + 2-Oxoglutarate <=> N-Succinyl-2-L-amino-6-oxoheptanedioate + L-Glutamate (R04475, EC 2.6.1.17). Catalysed by acetylornithine/N-succinyldiaminopimelate aminotransferase: EP13_02185.
7) N-Succinyl-LL-2,6-diaminoheptanedioate => LL-2,6-Diaminoheptanedioate. N-Succinyl-LL-2,6-diaminoheptanedioate + H2O <=> Succinate + LL-2,6-Diaminoheptanedioate (R02734, EC 3.5.1.18). Catalysed by succinyl-diaminopimelate desuccinylase: EP13_07800, EP13_12805.
8) LL-2,6-Diaminoheptanedioate <=> meso-2,6-Diaminoheptanedioate (R02735, EC 5.1.1.7). Catalysed by diaminopimelate epimerase: dapF (EP13_01015).
9) meso-2,6-Diaminoheptanedioate => L-Lysine. meso-2,6-Diaminoheptanedioate <=> L-Lysine + CO2 (R00451, EC 4.1.1.20). Catalysed by diaminopimelate decarboxylase: EP13_01020.

Histidine biosynthesis, PRPP => histidine (module M00026, complete in this genome):
1) 5-Phospho-alpha-D-ribose 1-diphosphate => 1-(5-Phospho-D-ribosyl)-ATP. 1-(5-Phospho-D-ribosyl)-ATP + Diphosphate <=> ATP + 5-Phospho-alpha-D-ribose 1-diphosphate (R01071, EC 2.4.2.17). Catalysed by ATP phosphoribosyltransferase: hisG (EP13_12245).
2) 1-(5-Phospho-D-ribosyl)-ATP => Phosphoribosyl-AMP. 1-(5-Phospho-D-ribosyl)-ATP + H2O <=> Phosphoribosyl-AMP + Diphosphate (R04035, EC 3.6.1.31). Catalysed by phosphoribosyl-AMP cyclohydrolase / phosphoribosyl-ATP pyrophosphohydrolase: EP13_12280.
3) Phosphoribosyl-AMP => 5-(5-Phospho-D-ribosylaminoformimino)-1-(5-phosphoribosyl)-imidazole-4-carboxamide. Phosphoribosyl-AMP + H2O <=> 5-(5-Phospho-D-ribosylaminoformimino)-1-(5-phosphoribosyl)-imidazole-4-carboxamide (R04037, EC 3.5.4.19). Catalysed by phosphoribosyl-AMP cyclohydrolase / phosphoribosyl-ATP pyrophosphohydrolase: EP13_12280.
4) 5-(5-Phospho-D-ribosylaminoformimino)-1-(5-phosphoribosyl)-imidazole-4-carboxamide <=> N-(5'-Phospho-D-1'-ribulosylformimino)-5-amino-1-(5''-phospho-D-ribosyl)-4-imidazolecarboxamide (R04640, EC 5.3.1.16). Catalysed by phosphoribosylformimino-5-aminoimidazole carboxamide ribotide isomerase: EP13_12270.
5) N-(5'-Phospho-D-1'-ribulosylformimino)-5-amino-1-(5''-phospho-D-ribosyl)-4-imidazolecarboxamide => D-erythro-1-(Imidazol-4-yl)glycerol 3-phosphate. N-(5'-Phospho-D-1'-ribulosylformimino)-5-amino-1-(5''-phospho-D-ribosyl)-4-imidazolecarboxamide + L-Glutamine <=> D-erythro-1-(Imidazol-4-yl)glycerol 3-phosphate + 1-(5'-Phosphoribosyl)-5-amino-4-imidazolecarboxamide + L-Glutamate (R04558, EC 4.3.2.10). Catalysed by imidazole glycerol-phosphate synthase subunit HisF: EP13_12275; imidazole glycerol-phosphate synthase subunit HisH: EP13_12265.
6) D-erythro-1-(Imidazol-4-yl)glycerol 3-phosphate => 3-(Imidazol-4-yl)-2-oxopropyl phosphate. D-erythro-1-(Imidazol-4-yl)glycerol 3-phosphate <=> 3-(Imidazol-4-yl)-2-oxopropyl phosphate + H2O (R03457, EC 4.2.1.19). Catalysed by imidazoleglycerol-phosphate dehydratase / histidinol-phosphatase: EP13_12260.
7) 3-(Imidazol-4-yl)-2-oxopropyl phosphate => L-Histidinol phosphate. L-Histidinol phosphate + 2-Oxoglutarate <=> 3-(Imidazol-4-yl)-2-oxopropyl phosphate + L-Glutamate (R03243, EC 2.6.1.9). Catalysed by histidinol-phosphate aminotransferase: EP13_11220, EP13_12255, EP13_15855.
8) L-Histidinol phosphate => L-Histidinol. L-Histidinol phosphate + H2O <=> L-Histidinol + Orthophosphate (R03013, EC 3.1.3.15). Catalysed by imidazoleglycerol-phosphate dehydratase / histidinol-phosphatase: EP13_12260.
9) L-Histidinol => L-Histidinal. L-Histidinol + NAD+ <=> L-Histidinal + NADH + H+ (R03012, EC 1.1.1.23). Catalysed by histidinol dehydrogenase: hisD (EP13_12250).
10) L-Histidinal => L-Histidine. L-Histidinal + H2O + NAD+ <=> L-Histidine + NADH + H+ (R01163, EC 1.1.1.23). Catalysed by histidinol dehydrogenase: hisD.

Shikimate pathway, phosphoenolpyruvate + erythrose-4P => chorismate (module M00022, complete in this genome):
1) Phosphoenolpyruvate + D-Erythrose 4-phosphate => 2-Dehydro-3-deoxy-D-arabino-heptonate 7-phosphate. Phosphoenolpyruvate + D-Erythrose 4-phosphate + H2O <=> 2-Dehydro-3-deoxy-D-arabino-heptonate 7-phosphate + Orthophosphate (R01826, EC 2.5.1.54). Catalysed by 3-deoxy-7-phosphoheptulonate synthase: EP13_06655, EP13_07075.
2) 2-Dehydro-3-deoxy-D-arabino-heptonate 7-phosphate => 3-Dehydroquinate. 2-Dehydro-3-deoxy-D-arabino-heptonate 7-phosphate <=> 3-Dehydroquinate + Orthophosphate (R03083, EC 4.2.3.4). Catalysed by 3-dehydroquinate synthase: EP13_02235.
3) 3-Dehydroquinate => 3-Dehydroshikimate. 3-Dehydroquinate <=> 3-Dehydroshikimate + H2O (R03084, EC 4.2.1.10). Catalysed by 3-dehydroquinate dehydratase II: EP13_18430.
4) 3-Dehydroshikimate => Shikimate. Shikimate + NADP+ <=> 3-Dehydroshikimate + NADPH + H+ (R02413, EC 1.1.1.25). Catalysed by shikimate dehydrogenase: EP13_00145.
5) Shikimate => Shikimate 3-phosphate. ATP + Shikimate <=> ADP + Shikimate 3-phosphate (R02412, EC 2.7.1.71). Catalysed by shikimate kinase: aroK (EP13_02240).
6) Shikimate 3-phosphate => 5-O-(1-Carboxyvinyl)-3-phosphoshikimate. Phosphoenolpyruvate + Shikimate 3-phosphate <=> Orthophosphate + 5-O-(1-Carboxyvinyl)-3-phosphoshikimate (R03460, EC 2.5.1.19). Catalysed by 3-phosphoshikimate 1-carboxyvinyltransferase: EP13_10530.
7) 5-O-(1-Carboxyvinyl)-3-phosphoshikimate => Chorismate. 5-O-(1-Carboxyvinyl)-3-phosphoshikimate <=> Chorismate + Orthophosphate (R01714, EC 4.2.3.5). Catalysed by chorismate synthase: EP13_06100.

Tryptophan biosynthesis, chorismate => tryptophan (module M00023, complete in this genome):
1) Chorismate => Anthranilate. Chorismate + Ammonia <=> Anthranilate + Pyruvate + H2O (R00985, EC 4.1.3.27). Catalysed by anthranilate synthase component I: EP13_07285; anthranilate synthase component II: EP13_07280. Alternatively: Chorismate + L-Glutamine <=> Anthranilate + Pyruvate + L-Glutamate (R00986, EC 4.1.3.27). Catalysed by anthranilate synthase component I: EP13_07285; anthranilate synthase component II: EP13_07280.
2) Anthranilate => N-(5-Phospho-D-ribosyl)anthranilate. N-(5-Phospho-D-ribosyl)anthranilate + Diphosphate <=> Anthranilate + 5-Phospho-alpha-D-ribose 1-diphosphate (R01073, EC 2.4.2.18). Catalysed by anthranilate phosphoribosyltransferase: EP13_07275.
3) N-(5-Phospho-D-ribosyl)anthranilate <=> 1-(2-Carboxyphenylamino)-1-deoxy-D-ribulose 5-phosphate (R03509, EC 5.3.1.24). Catalysed by indole-3-glycerol phosphate synthase / phosphoribosylanthranilate isomerase: EP13_07270.
4) 1-(2-Carboxyphenylamino)-1-deoxy-D-ribulose 5-phosphate => Indoleglycerol phosphate. 1-(2-Carboxyphenylamino)-1-deoxy-D-ribulose 5-phosphate <=> Indoleglycerol phosphate + CO2 + H2O (R03508, EC 4.1.1.48). Catalysed by indole-3-glycerol phosphate synthase / phosphoribosylanthranilate isomerase: EP13_07270.
5) Indoleglycerol phosphate => L-Tryptophan. L-Serine + Indoleglycerol phosphate <=> L-Tryptophan + D-Glyceraldehyde 3-phosphate + H2O (R02722, EC 4.2.1.20). Catalysed by tryptophan synthase alpha chain: EP13_07260; tryptophan synthase beta chain: EP13_07265.

Glycolysis, core module involving three-carbon compounds (module M00002, complete in this genome):
1) Glycerone phosphate <=> D-Glyceraldehyde 3-phosphate. D-Glyceraldehyde 3-phosphate <=> Glycerone phosphate (R01015, EC 5.3.1.1). Catalysed by triosephosphate isomerase (TIM): EP13_09210.
2) D-Glyceraldehyde 3-phosphate <=> 3-Phospho-D-glyceroyl phosphate. D-Glyceraldehyde 3-phosphate + Orthophosphate + NAD+ <=> 3-Phospho-D-glyceroyl phosphate + NADH + H+ (R01061, EC 1.2.1.12). Catalysed by glyceraldehyde 3-phosphate dehydrogenase (phosphorylating): EP13_11435, EP13_11470.
3) 3-Phospho-D-glyceroyl phosphate <=> 3-Phospho-D-glycerate. ATP + 3-Phospho-D-glycerate <=> ADP + 3-Phospho-D-glyceroyl phosphate (R01512, EC 2.7.2.3). Catalysed by phosphoglycerate kinase: EP13_04065.
4) 3-Phospho-D-glycerate <=> 2-Phospho-D-glycerate. 2-Phospho-D-glycerate <=> 3-Phospho-D-glycerate (R01518, EC 5.4.2.11). Catalysed by 2,3-bisphosphoglycerate-dependent phosphoglycerate mutase: gpmA (EP13_01915).
5) 2-Phospho-D-glycerate <=> Phosphoenolpyruvate. 2-Phospho-D-glycerate <=> Phosphoenolpyruvate + H2O (R00658, EC 4.2.1.11). Catalysed by enolase 1/2/3: eno (EP13_04500).
6) Phosphoenolpyruvate => Pyruvate. ATP + Pyruvate <=> ADP + Phosphoenolpyruvate (R00200, EC 2.7.1.40). Catalysed by pyruvate kinase: EP13_11515.

Threonine biosynthesis, aspartate => homoserine => threonine (module M00018, complete in this genome):
1) L-Aspartate => 4-Phospho-L-aspartate. Reaction R00480 (EP13_03615, thrA), as in step 1 of module M00016.
2) 4-Phospho-L-aspartate => L-Aspartate 4-semialdehyde. Reaction R02291 (EP13_06860, EP13_11985), as in step 2 of module M00016.
3) L-Aspartate 4-semialdehyde => L-Homoserine. L-Homoserine + NAD+ <=> L-Aspartate 4-semialdehyde + NADH + H+ (R01773, EC 1.1.1.3). Catalysed by bifunctional aspartokinase / homoserine dehydrogenase 1: thrA. Alternatively: L-Homoserine + NADP+ <=> L-Aspartate 4-semialdehyde + NADPH + H+ (R01775, EC 1.1.1.3). Catalysed by bifunctional aspartokinase / homoserine dehydrogenase 1: thrA.
4) L-Homoserine => O-Phospho-L-homoserine. ATP + L-Homoserine <=> ADP + O-Phospho-L-homoserine (R01771, EC 2.7.1.39). Catalysed by homoserine kinase: EP13_14755.
5) O-Phospho-L-homoserine => L-Threonine. O-Phospho-L-homoserine + H2O <=> L-Threonine + Orthophosphate (R01466, EC 4.2.3.1). Catalysed by threonine synthase: EP13_14750.

Pentose phosphate pathway, non-oxidative phase, fructose-6P => ribose-5P (module M00007, complete in this genome):
1) D-Fructose 6-phosphate + D-Glyceraldehyde 3-phosphate <=> D-Erythrose 4-phosphate + D-Xylulose 5-phosphate (R01067, EC 2.2.1.1). Catalysed by transketolase: EP13_04055.
2) D-Erythrose 4-phosphate + D-Fructose 6-phosphate <=> Sedoheptulose 7-phosphate + D-Glyceraldehyde 3-phosphate. Sedoheptulose 7-phosphate + D-Glyceraldehyde 3-phosphate <=> D-Erythrose 4-phosphate + D-Fructose 6-phosphate (R08575, EC 2.2.1.2). Catalysed by transaldolase: EP13_14730.
3) Sedoheptulose 7-phosphate + D-Glyceraldehyde 3-phosphate <=> D-Ribose 5-phosphate + D-Xylulose 5-phosphate (R01641, EC 2.2.1.1). Catalysed by transketolase: EP13_04055.
4) D-Xylulose 5-phosphate <=> D-Ribulose 5-phosphate. D-Ribulose 5-phosphate <=> D-Xylulose 5-phosphate (R01529, EC 5.1.3.1). Catalysed by ribulose-phosphate 3-epimerase: EP13_02205.
5) D-Ribulose 5-phosphate <=> D-Ribose 5-phosphate. D-Ribose 5-phosphate <=> D-Ribulose 5-phosphate (R01056, EC 5.3.1.6). Catalysed by ribose 5-phosphate isomerase A: EP13_14115.

Citrate cycle, first carbon oxidation, oxaloacetate => 2-oxoglutarate (module M00010, complete in this genome):
1) Oxaloacetate + Acetyl-CoA => Citrate. Citrate + CoA <=> Acetyl-CoA + H2O + Oxaloacetate (R00351, EC 2.3.3.1, 2.3.3.5). Catalysed by citrate synthase: gltA (EP13_09540); 2-methylcitrate synthase: EP13_14910.
2) Citrate => Isocitrate. Citrate <=> cis-Aconitate + H2O (R01325, EC 4.2.1.3). Catalysed by aconitate hydratase 2 / 2-methylisocitrate dehydratase: EP13_03590, EP13_03605; aconitate hydratase A / 2-methylisocitrate dehydratase: acnA (EP13_01920). Then: Isocitrate <=> cis-Aconitate + H2O (R01900, EC 4.2.1.3). Catalysed by aconitate hydratase 2 / 2-methylisocitrate dehydratase: EP13_03590, EP13_03605; aconitate hydratase A / 2-methylisocitrate dehydratase: acnA. Alternatively: Citrate <=> Isocitrate (R01324, EC 4.2.1.3). Catalysed by aconitate hydratase 2 / 2-methylisocitrate dehydratase: EP13_03590, EP13_03605; aconitate hydratase A / 2-methylisocitrate dehydratase: acnA.
3) Isocitrate => 2-Oxoglutarate. Isocitrate + NADP+ <=> Oxalosuccinate + NADPH + H+ (R01899, EC 1.1.1.42). Catalysed by isocitrate dehydrogenase: EP13_09030. Then: Oxalosuccinate <=> 2-Oxoglutarate + CO2 (R00268, EC 1.1.1.42). Catalysed by isocitrate dehydrogenase: EP13_09030. Alternatively: Isocitrate + NADP+ <=> 2-Oxoglutarate + CO2 + NADPH + H+ (R00267, EC 1.1.1.42). Catalysed by isocitrate dehydrogenase: EP13_09030. Alternatively: Isocitrate + NAD+ <=> 2-Oxoglutarate + CO2 + NADH + H+ (R00709, EC 1.1.1.41). Catalysed by isocitrate dehydrogenase (NAD+): EP13_04670.

Serine biosynthesis, glycerate-3P => serine (module M00020, complete in this genome):
1) 3-Phospho-D-glycerate <=> 3-Phosphonooxypyruvate. 3-Phospho-D-glycerate + NAD+ <=> 3-Phosphonooxypyruvate + NADH + H+ (R01513, EC 1.1.1.95). Catalysed by D-3-phosphoglycerate dehydrogenase / 2-oxoglutarate reductase: EP13_14120.
2) 3-Phosphonooxypyruvate <=> O-Phospho-L-serine. O-Phospho-L-serine + 2-Oxoglutarate <=> 3-Phosphonooxypyruvate + L-Glutamate (R04173, EC 2.6.1.52). Catalysed by phosphoserine aminotransferase: EP13_10535.
3) O-Phospho-L-serine => L-Serine. O-Phospho-L-serine + H2O <=> L-Serine + Orthophosphate (R00582, EC 3.1.3.3). Catalysed by phosphoserine phosphatase: EP13_12600.

Proline biosynthesis, glutamate => proline (module M00015, complete in this genome):
1) L-Glutamate => L-Glutamyl 5-phosphate. ATP + L-Glutamate <=> ADP + L-Glutamyl 5-phosphate (R00239, EC 2.7.2.11). Catalysed by glutamate 5-kinase: EP13_09275, EP13_18955.
2) L-Glutamyl 5-phosphate => L-Glutamate 5-semialdehyde. L-Glutamate 5-semialdehyde + Orthophosphate + NADP+ <=> L-Glutamyl 5-phosphate + NADPH + H+ (R03313, EC 1.2.1.41). Catalysed by glutamate-5-semialdehyde dehydrogenase: EP13_09280.
3) L-Glutamate 5-semialdehyde => (S)-1-Pyrroline-5-carboxylate. L-Glutamate 5-semialdehyde <=> (S)-1-Pyrroline-5-carboxylate + H2O (R03314). Non-enzymatic.
4) (S)-1-Pyrroline-5-carboxylate => L-Proline. L-Proline + NADP+ <=> (S)-1-Pyrroline-5-carboxylate + NADPH + H+ (R01251, EC 1.5.1.2). Catalysed by pyrroline-5-carboxylate reductase: EP13_14665.

Arginine biosynthesis, ornithine => arginine (module M00844, complete in this genome):
1) Carbamoyl phosphate + L-Ornithine => L-Citrulline. Carbamoyl phosphate + L-Ornithine <=> Orthophosphate + L-Citrulline (R01398, EC 2.1.3.3). Catalysed by ornithine carbamoyltransferase: EP13_02330.
2) L-Citrulline + L-Aspartate => N-(L-Arginino)succinate. ATP + L-Citrulline + L-Aspartate <=> AMP + Diphosphate + N-(L-Arginino)succinate (R01954, EC 6.3.4.5). Catalysed by argininosuccinate synthase: EP13_02325.
3) N-(L-Arginino)succinate => L-Arginine + Fumarate. N-(L-Arginino)succinate <=> Fumarate + L-Arginine (R01086, EC 4.3.2.1). Catalysed by argininosuccinate lyase: EP13_02320.

Cysteine biosynthesis, serine => cysteine (module M00021, complete in this genome):
1) L-Serine => O-Acetyl-L-serine. L-Serine + Acetyl-CoA <=> O-Acetyl-L-serine + CoA (R00586, EC 2.3.1.30). Catalysed by serine O-acetyltransferase: cysE (EP13_00995), EP13_13020.
2) O-Acetyl-L-serine + Hydrogen sulfide => L-Cysteine. O-Acetyl-L-serine + Hydrogen sulfide <=> L-Cysteine + Acetate (R00897, EC 2.5.1.47). Catalysed by cysteine synthase: EP13_10780.

Methionine biosynthesis, aspartate => homoserine => methionine (module M00017, partly present):
1) L-Aspartate => 4-Phospho-L-aspartate. Reaction R00480 (EP13_03615, thrA), as in step 1 of module M00016.
2) 4-Phospho-L-aspartate => L-Aspartate 4-semialdehyde. Reaction R02291 (EP13_06860, EP13_11985), as in step 2 of module M00016.
3) L-Aspartate 4-semialdehyde => L-Homoserine. Reaction R01773 (thrA), as in step 3 of module M00018. Alternatively: Reaction R01775 (thrA), as in step 3 of module M00018.
4) L-Homoserine => O-Succinyl-L-homoserine. Succinyl-CoA + L-Homoserine <=> CoA + O-Succinyl-L-homoserine (R01777, EC 2.3.1.46). Catalysed by homoserine O-succinyltransferase/O-acetyltransferase: EP13_05340.
5) O-Succinyl-L-homoserine => L-Cystathionine. Reaction R03260. No gene is listed for this step.
6) From the product of step 3: L-Homoserine => O-Phospho-L-homoserine. Reaction R01771 (EP13_14755), as in step 4 of module M00018.
7) O-Phospho-L-homoserine => L-Cystathionine. Reaction R13363. No gene is listed for this step.
8) L-Cystathionine => L-Homocysteine. L-Cystathionine + H2O <=> L-Homocysteine + Ammonia + Pyruvate (R01286, EC 4.4.1.13). Catalysed by cysteine-S-conjugate beta-lyase: EP13_15240.
9) L-Homocysteine => L-Methionine. 5-Methyltetrahydropteroyltri-L-glutamate + L-Homocysteine <=> Tetrahydropteroyltri-L-glutamate + L-Methionine (R04405, EC 2.1.1.14). Catalysed by 5-methyltetrahydropteroyltriglutamate--homocysteine methyltransferase: EP13_10845.

Arginine biosynthesis, glutamate => acetylcitrulline => arginine (module M00845, partly present):
1) L-Glutamate => N-Acetyl-L-glutamate. Acetyl-CoA + L-Glutamate <=> CoA + N-Acetyl-L-glutamate (R00259, EC 2.3.1.1). Catalysed by amino-acid N-acetyltransferase: EP13_02315.
2) N-Acetyl-L-glutamate => N-Acetyl-L-glutamate 5-phosphate. ATP + N-Acetyl-L-glutamate <=> ADP + N-Acetyl-L-glutamate 5-phosphate (R02649, EC 2.7.2.8). Catalysed by acetylglutamate kinase: EP13_02335.
3) N-Acetyl-L-glutamate 5-phosphate => N-Acetyl-L-glutamate 5-semialdehyde. N-Acetyl-L-glutamate 5-semialdehyde + Orthophosphate + NADP+ <=> N-Acetyl-L-glutamate 5-phosphate + NADPH + H+ (R03443, EC 1.2.1.38). Catalysed by N-acetyl-gamma-glutamyl-phosphate reductase: EP13_02340.
4) N-Acetyl-L-glutamate 5-semialdehyde => N-Acetylornithine. N-Acetylornithine + 2-Oxoglutarate <=> N-Acetyl-L-glutamate 5-semialdehyde + L-Glutamate (R02283, EC 2.6.1.11). Catalysed by acetylornithine/N-succinyldiaminopimelate aminotransferase: EP13_02185.
5) N-Acetylornithine + Carbamoyl phosphate => N-Acetyl-L-citrulline. Reaction R07245. No gene is listed for this step.
6) N-Acetyl-L-citrulline => L-Citrulline. Reaction R09107. No gene is listed for this step.
7) L-Citrulline + L-Aspartate => N-(L-Arginino)succinate. Reaction R01954 (EP13_02325), as in step 2 of module M00844.
8) N-(L-Arginino)succinate => L-Arginine + Fumarate. Reaction R01086 (EP13_02320), as in step 3 of module M00844.

Phenylalanine biosynthesis, chorismate => phenylpyruvate => phenylalanine (module M00024, partly present):
1) Chorismate <=> Prephenate (R01715, EC 5.4.99.5). Catalysed by chorismate mutase / prephenate dehydratase: pheA (EP13_06665); chorismate mutase / prephenate dehydrogenase: tyrA (EP13_06660).
2) Prephenate => Phenylpyruvate. Prephenate <=> Phenylpyruvate + H2O + CO2 (R01373, EC 4.2.1.51). Catalysed by chorismate mutase / prephenate dehydratase: pheA.
3) Phenylpyruvate => L-Phenylalanine. L-Phenylalanine + 2-Oxoglutarate <=> Phenylpyruvate + L-Glutamate (R00694, EC 2.6.1.1, 2.6.1.9). Catalysed by aspartate aminotransferase: EP13_10835; histidinol-phosphate aminotransferase: EP13_11220, EP13_12255, EP13_15855.

Tyrosine biosynthesis, chorismate => HPP => tyrosine (module M00025, partly present):
1) Chorismate => Prephenate. Reaction R01715 (pheA, tyrA), as in step 1 of module M00024.
2) Prephenate => 3-(4-Hydroxyphenyl)pyruvate. Prephenate + NAD+ <=> 3-(4-Hydroxyphenyl)pyruvate + CO2 + NADH + H+ (R01728, EC 1.3.1.12). Catalysed by chorismate mutase / prephenate dehydrogenase: tyrA.
3) 3-(4-Hydroxyphenyl)pyruvate => L-Tyrosine. L-Tyrosine + 2-Oxoglutarate <=> 3-(4-Hydroxyphenyl)pyruvate + L-Glutamate (R00734, EC 2.6.1.1, 2.6.1.9). Catalysed by aspartate aminotransferase: EP13_10835; histidinol-phosphate aminotransferase: EP13_11220, EP13_12255, EP13_15855.

Isoleucine biosynthesis, pyruvate => 2-oxobutanoate (module M00535, partly present):
1) Pyruvate => (R)-2-Methylmalate. Reaction R07399. No gene is listed for this step.
2) (R)-2-Methylmalate => 2-Methylmaleate. (R)-2-Methylmalate <=> 2-Methylmaleate + H2O (R03896, EC 4.2.1.35). Catalysed by 3-isopropylmalate/(R)-2-methylmalate dehydratase large subunit: EP13_04470; 3-isopropylmalate/(R)-2-methylmalate dehydratase small subunit: leuD (EP13_04465).
3) 2-Methylmaleate => D-erythro-3-Methylmalate. 2-Methylmaleate + H2O <=> D-erythro-3-Methylmalate (R03898, EC 4.2.1.35). Catalysed by 3-isopropylmalate/(R)-2-methylmalate dehydratase large subunit: EP13_04470; 3-isopropylmalate/(R)-2-methylmalate dehydratase small subunit: leuD.
4) D-erythro-3-Methylmalate => 2-Oxobutanoate. 2-Oxobutanoate + CO2 + NADH + H+ <=> D-erythro-3-Methylmalate + NAD+ (R00994, EC 1.1.1.85). Catalysed by 3-isopropylmalate dehydrogenase: EP13_04475.

Further reactions:
L-Threonine => 2-Oxobutanoate. L-Threonine <=> 2-Oxobutanoate + Ammonia (R00996, EC 4.3.1.19). Catalysed by threonine dehydratase: EP13_16155, EP13_18880.
L-Methionine => S-Adenosyl-L-methionine. Orthophosphate + Diphosphate + S-Adenosyl-L-methionine <=> ATP + L-Methionine + H2O (R00177, EC 2.5.1.6). Catalysed by S-adenosylmethionine synthetase: EP13_04050.
S-Adenosyl-L-homocysteine => S-Ribosyl-L-homocysteine. S-Adenosyl-L-homocysteine + H2O <=> S-Ribosyl-L-homocysteine + Adenine (R00194, EC 3.2.2.9). Catalysed by adenosylhomocysteine nucleosidase: EP13_11520, EP13_14980, EP13_18035.
D-Fructose 6-phosphate <=> D-Fructose 1,6-bisphosphate. ATP + D-Fructose 6-phosphate <=> ADP + D-Fructose 1,6-bisphosphate (R00756, EC 2.7.1.11). Catalysed by 6-phosphofructokinase 1: EP13_09790.
D-Fructose 1,6-bisphosphate <=> D-Glyceraldehyde 3-phosphate. D-Fructose 1,6-bisphosphate <=> Glycerone phosphate + D-Glyceraldehyde 3-phosphate (R01068, EC 4.1.2.13). Catalysed by fructose-bisphosphate aldolase, class I: EP13_04070.
L-Arogenate => L-Phenylalanine. L-Arogenate <=> L-Phenylalanine + H2O + CO2 (R00691, EC 4.2.1.51). Catalysed by chorismate mutase / prephenate dehydratase: pheA.
D-Ribose 5-phosphate => 5-Phospho-alpha-D-ribose 1-diphosphate. ATP + D-Ribose 5-phosphate <=> AMP + 5-Phospho-alpha-D-ribose 1-diphosphate (R01049, EC 2.7.6.1). Catalysed by ribose-phosphate pyrophosphokinase: EP13_07655.
3-Methyl-2-oxobutanoic acid => alpha-Isopropylmalate. alpha-Isopropylmalate + CoA <=> Acetyl-CoA + 3-Methyl-2-oxobutanoic acid + H2O (R01213, EC 2.3.3.13). Catalysed by 2-isopropylmalate synthase: EP13_04480.
alpha-Isopropylmalate => (2R,3S)-3-Isopropylmalate. (2R,3S)-3-Isopropylmalate <=> alpha-Isopropylmalate (R10170, EC 4.2.1.33). Catalysed by 3-isopropylmalate/(R)-2-methylmalate dehydratase large subunit: EP13_04470; 3-isopropylmalate/(R)-2-methylmalate dehydratase small subunit: leuD.
(2R,3S)-3-Isopropylmalate => 4-Methyl-2-oxopentanoate. (2R,3S)-3-Isopropylmalate + NAD+ <=> 4-Methyl-2-oxopentanoate + CO2 + NADH + H+ (R10052, EC 1.1.1.85). Catalysed by 3-isopropylmalate dehydrogenase: EP13_04475.
L-Aspartate <=> Oxaloacetate. L-Aspartate + 2-Oxoglutarate <=> Oxaloacetate + L-Glutamate (R00355, EC 2.6.1.1). Catalysed by aspartate aminotransferase: EP13_10835.
L-Aspartate => L-Asparagine. ATP + L-Aspartate + L-Glutamine + H2O <=> AMP + Diphosphate + L-Asparagine + L-Glutamate (R00578, EC 6.3.5.4). Catalysed by asparagine synthase (glutamine-hydrolysing): asnB (EP13_06385), EP13_13230.
L-Glutamate => L-Glutamine. ATP + L-Glutamate + Ammonia <=> ADP + Orthophosphate + L-Glutamine (R00253, EC 6.3.1.2). Catalysed by glutamine synthetase: glnA (EP13_15260).
L-Glutamine => L-Glutamate. 2 L-Glutamate + NADP+ <=> L-Glutamine + 2-Oxoglutarate + NADPH + H+ (R00114, EC 1.4.1.13). Catalysed by glutamate synthase (NADPH) large chain: gltB (EP13_14960); glutamate synthase (NADPH) small chain: EP13_14965.
Glycine <=> L-Serine. 5,10-Methylenetetrahydrofolate + Glycine + H2O <=> Tetrahydrofolate + L-Serine (R00945, EC 2.1.2.1). Catalysed by glycine hydroxymethyltransferase: glyA (EP13_12570).
L-Serine => Pyruvate. L-Serine <=> Pyruvate + Ammonia (R00220, EC 4.3.1.17, 4.3.1.19). Catalysed by L-serine dehydratase: EP13_09895; threonine dehydratase: EP13_16155, EP13_18880.
2-Oxoglutarate <=> L-Glutamate. L-Alanine + 2-Oxoglutarate <=> Pyruvate + L-Glutamate (R00258, EC 2.6.1.2). Catalysed by alanine-synthesizing transaminase: EP13_11000.
(S)-1-Pyrroline-5-carboxylate => L-Proline. L-Proline + NAD+ <=> (S)-1-Pyrroline-5-carboxylate + NADH + H+ (R01248, EC 1.5.1.2). Catalysed by pyrroline-5-carboxylate reductase: EP13_14665.
O-Phospho-L-serine => L-Cysteine. O-Phospho-L-serine + Hydrogen sulfide <=> L-Cysteine + Orthophosphate (R07274, EC 2.5.1.47). Catalysed by cysteine synthase: EP13_10780.
L-Phenylalanine => L-Tyrosine. Tetrahydrobiopterin + L-Phenylalanine + Oxygen <=> Dihydrobiopterin + L-Tyrosine + H2O (R01795, EC 1.14.16.1). Catalysed by phenylalanine-4-hydroxylase: phhA (EP13_05490).
L-Histidinol => L-Histidine. L-Histidinol + 2 NAD+ + H2O <=> L-Histidine + 2 NADH + 2 H+ (R01158, EC 1.1.1.23). Catalysed by histidinol dehydrogenase: hisD.
L-Leucine <=> 4-Methyl-2-oxopentanoate. L-Leucine + 2-Oxoglutarate <=> 4-Methyl-2-oxopentanoate + L-Glutamate (R01090, EC 2.6.1.42). Catalysed by branched-chain amino acid aminotransferase: EP13_18080.

Modules complete in this genome:
Valine/isoleucine biosynthesis, pyruvate => valine / 2-oxobutanoate => isoleucine (M00019)
Serine biosynthesis, glycerate-3P => serine (M00020)
Cysteine biosynthesis, serine => cysteine (M00021)
Shikimate pathway, phosphoenolpyruvate + erythrose-4P => chorismate (M00022)
Tryptophan biosynthesis, chorismate => tryptophan (M00023)
Histidine biosynthesis, PRPP => histidine (M00026)
Citrate cycle, first carbon oxidation, oxaloacetate => 2-oxoglutarate (M00010)
Glycolysis, core module involving three-carbon compounds (M00002)
PRPP biosynthesis, ribose-5P => PRPP (M00005)
Pentose phosphate pathway, non-oxidative phase, fructose-6P => ribose-5P (M00007)
Proline biosynthesis, glutamate => proline (M00015)
Lysine biosynthesis, succinyl-DAP pathway, aspartate => lysine (M00016)
Threonine biosynthesis, aspartate => homoserine => threonine (M00018)
Isoleucine biosynthesis, threonine => 2-oxobutanoate => isoleucine (M00570)
Leucine biosynthesis, 2-oxoisovalerate => 2-oxoisocaproate (M00432)
Arginine biosynthesis, ornithine => arginine (M00844)
